One subsystem of AGORA2 Streptococcus mutans 4SM1, a genome-scale metabolic model of Streptococcus mutans 4SM1, version 2.01: 10 reactions and 8 genes.

reaction | equation | compartment | EC | gene rule | PMID
Acetyl Coenzyme A Carboxylase | Acetyl-CoA + ATP + Bicarbonate → ADP + H+ + Malonyl-CoA + phosphate | cytosol | 6.4.1.2 | SMU22_RS00565 | -
Acylcoa Hydrolase, Cis, Cis-11, 14-Eicosadienoyl Coenzyme A | cis,cis-11,14-eicosadienoyl-CoA + H2O → CoA + Cis,Cis-11,14-Eicosadienoic Acid + H+ | cytosol | - | WP_002265908.1 or SMU22_RS03440 | -
(13Z,16Z)-Docosadi-13,16-enoyl-CoA hydrolase | (13Z,16Z)-Docosadi-13,16-enoyl-CoA + H2O ⇌ CoA + 13,16-Docosadienoic acid + 2 H+ | cytosol | - | SMU22_RS03440 or WP_002265908.1 | -
fatty-acyl-ACP hydrolase | H2O + Octanoyl-ACP (n-C8:0ACP) → acyl carrier protein + H+ + octanoate (n-C8:0) | cytosol | 3.1.2.21 | WP_002265908.1 or SMU22_RS03440 | -
Acetyl Coenzyme A Acp Transacylase | acyl carrier protein + Acetyl-CoA ⇌ Acetyl-ACP + CoA | cytosol | 2.3.1.38 | (SMU22_RS04800 or SMU22_RS06200) and SMU22_RS04825 | -
fatty-acyl-ACP hydrolase | Decanoyl-ACP (n-C10:0ACP) + H2O ⇌ acyl carrier protein + caprate + H+ | cytosol | - | WP_002265908.1 or SMU22_RS03440 | -
Palmitoyl Coenzyme A Hydrolase | clupanodonyl CoA + H2O → clupanodonic acid + CoA + H+ | cytosol | 3.1.2.2 | WP_002265908.1 or SMU22_RS03440 | -
Palmitoyl Coenzyme A Hydrolase | 11Z,14Z,17Z-Eicosatrienoyl Coenzyme A + H2O → 11,14,17-Eicosatrienoic acid + CoA + H+ | cytosol | 3.1.2.2 | WP_002265908.1 or SMU22_RS03440 | -
Palmitoyl Coenzyme A Hydrolase | adrenyl coenzyme A + H2O → adrenic acid + CoA + H+ | cytosol | 3.1.2.2 | WP_002265908.1 or SMU22_RS03440 | -
Palmitoyl-CoA:retinol O-acyltransferase | O2 + Palmitoyl-CoA (n-C16:0CoA) + All-trans-Retinol → Retinyl Palmitate + CoA + H2O | cytosol | - | WP_002265025.1 or SMU22_RS07825 | -

Genes: SMU22_RS00565, SMU22_RS04800, SMU22_RS06200, SMU22_RS04825, WP_002265908.1, SMU22_RS03440, WP_002265025.1, SMU22_RS07825

Subsystem: Fatty acid oxidation